Path2Models BMID000000141587: Vitamin B6 metabolism
Organism: Corynebacterium diphtheriae (strain BH8)
16 reactions and 9 genes.
The model assigns no subsystems; reactions are grouped by the KEGG pathway of their KEGG reaction, so a group may be only a fragment of its pathway. Arrows are two-way because the pipeline did not curate directions.

1. ATP:pyridoxal 5'-phosphotransferase (MNXR4534_i), EC 2.7.1.35
   H(+) + pyridoxamine 5'-phosphate(1-) + ADP ⇌ ATP + pyridoxaminium(1+)  (intracellular)
   Genes: CDBH8_1688 or MetaCyc_GHAI_1728_MONOMER

2. pyridoxamine-5'-phosphate phosphohydrolase (MNXR3064_i), EC 3.1.3.74
   H2O + pyridoxamine 5'-phosphate(1-) ⇌ pyridoxaminium(1+) + phosphate  (intracellular)
   Genes: CDBH8_1688

3. ATP:pyridoxine 5'-phosphotransferase (MNXR4539_i), EC 2.7.1.-, 2.7.1.35
   H(+) + pyridoxine 5'-phosphate(2-) + ADP ⇌ ATP + pyridoxine  (intracellular)
   Genes: CDBH8_1688

4. pyridoxine-5'-phosphate phosphohydrolase (MNXR4141_i), EC 3.1.3.74
   H2O + pyridoxine 5'-phosphate(2-) ⇌ pyridoxine + phosphate  (intracellular)
   Genes: CDBH8_1688

5. Pyridoxamine-5'-phosphate:oxygen oxidoreductase (deaminating) (MNXR4532_i), EC 1.4.3.5
   H2O + pyridoxamine 5'-phosphate(1-) + dioxygen ⇌ NH4(+) + pyridoxal 5'-phosphate + hydrogen peroxide  (intracellular)

6. Pyridoxal 5-phosphate synthase (MNXR60414_i), EC 4.3.3.6
   H(+) + pyridoxal 5'-phosphate + 3 H2O + L-glutamate + phosphate ⇌ D-ribulose 5-phosphate(2-) + L-glutamine zwitterion + D-glyceraldehyde 3-phosphate  (intracellular)
   Genes: CDBH8_0185 or CDBH8_0184

7. ATP:pyridoxal 5'-phosphotransferase (MNXR4538_i), EC 2.7.1.35
   H(+) + pyridoxal 5'-phosphate + ADP ⇌ ATP + pyridoxal  (intracellular)
   Genes: CDBH8_1688

8. pyridoxal-5'-phosphate phosphohydrolase (MNXR4543_i), EC 3.1.3.74
   pyridoxal + phosphate ⇌ pyridoxal 5'-phosphate + H2O  (intracellular)
   Genes: CDBH8_1688

9. Pyridoxine 5-phosphate:oxygen oxidoreductase (MNXR4138_i), EC 1.4.3.5
   dioxygen + pyridoxine 5'-phosphate(2-) ⇌ pyridoxal 5'-phosphate + hydrogen peroxide  (intracellular)

10. R07406 (MNXR60406_i), EC 1.1.1.262
   2 H(+) + (2S)-2-amino-3-oxo-4-(phosphonatooxy)butanoate ⇌ 3-ammonio-2-oxopropyl phosphate(1-) + CO(2)  (intracellular)

11. pyridoxine 5'-phosphate synthase (MNXR8716_i), EC 2.6.99.2
   H(+) + 2 H2O + pyridoxine 5'-phosphate(2-) + phosphate ⇌ 3-ammonio-2-oxopropyl phosphate(1-) + 1-deoxy-D-xylulose 5-phosphate(2-)  (intracellular)

12. O-Phospho-4-hydroxy-L-threonine phospho-lyase (adding water) (MNXR239_i), EC 4.2.3.1
   H2O + 4-(phosphonooxy)-L-threonine ⇌ 4-hydroxy-L-threonine + phosphate  (intracellular)
   Genes: CDBH8_1639

13. O-Phospho-4-hydroxy-L-threonine:2-oxoglutarate aminotransferase (MNXR32039_i), EC 2.6.1.52
   2-oxoglutarate + 4-(phosphonooxy)-L-threonine ⇌ (R)-3-hydroxy-2-oxo-4-(phosphonatoooxy)butanoate + L-glutamate  (intracellular)
   Genes: CDBH8_0764 or MetaCyc_GHAI_785_MONOMER

14. 4-phospho-D-erythronate:NAD+ 2-oxidoreductase (MNXR4160_i), EC 1.1.1.290
   H(+) + NADH(2-) + (R)-3-hydroxy-2-oxo-4-(phosphonatoooxy)butanoate ⇌ 4-O-phosphonato-D-erythronate(3-) + NAD(+)  (intracellular)
   Genes: MetaCyc_GHAI_1108_MONOMER

15. D-erythrose 4-phosphate:NAD+ oxidoreductase (MNXR1822_i), EC 1.2.1.72
   H2O + D-erythrose 4-phosphate(2-) + NAD(+) ⇌ 2 H(+) + NADH(2-) + 4-O-phosphonato-D-erythronate(3-)  (intracellular)
   Genes: MetaCyc_GHAI_1320_MONOMER

16. NAD-dependent threonine 4-phosphate dehydrogenase (MNXR56517_i), EC 1.1.1.262
   2 H(+) + NADH(2-) + (2S)-2-amino-3-oxo-4-(phosphonatooxy)butanoate ⇌ 4-(phosphonooxy)-L-threonine + NAD(+)  (intracellular)